A KEGG organism pathway
Organism: Bradysia coprophila (Eukaryotes > Animals > Insects > Diptera)
Projected from a reference pathway through KEGG orthologs, so not all of it need apply to this organism.

## Reaction sequence 1
1) beta-D-Glucose 6-phosphate => D-Glucono-1,5-lactone 6-phosphate. beta-D-Glucose 6-phosphate + NADP+ <=> D-Glucono-1,5-lactone 6-phosphate + NADPH + H+ (R02736, EC 1.1.1.363, 1.1.1.49). Catalysed by glucose-6-phosphate 1-dehydrogenase: Zw (119070409), 119084263. Alternatively: beta-D-Glucose 6-phosphate + NAD+ <=> D-Glucono-1,5-lactone 6-phosphate + NADH + H+ (R10907, EC 1.1.1.363). Catalysed by glucose-6-phosphate 1-dehydrogenase: Zw, 119084263.
2) D-Glucono-1,5-lactone 6-phosphate => 6-Phospho-D-gluconate. D-Glucono-1,5-lactone 6-phosphate + H2O <=> 6-Phospho-D-gluconate (R02035, EC 3.1.1.31). Catalysed by 6-phosphogluconolactonase: Pgls (119071517).
3) 6-Phospho-D-gluconate => D-Ribulose 5-phosphate. 6-Phospho-D-gluconate + NADP+ <=> D-Ribulose 5-phosphate + CO2 + NADPH + H+ (R01528, EC 1.1.1.44). Catalysed by 6-phosphogluconate dehydrogenase: Pgd (119078074). Alternatively: 6-Phospho-D-gluconate + NAD+ <=> D-Ribulose 5-phosphate + CO2 + NADH + H+ (R10221, EC 1.1.1.343). Catalysed by 6-phosphogluconate dehydrogenase: Pgd.
4) D-Ribulose 5-phosphate <=> D-Xylulose 5-phosphate (R01529, EC 5.1.3.1). Catalysed by ribulose-phosphate 3-epimerase: Rpe (119079392).
5) From the product of step 3: D-Ribulose 5-phosphate <=> D-Ribose 5-phosphate. D-Ribose 5-phosphate <=> D-Ribulose 5-phosphate (R01056, EC 5.3.1.6). Catalysed by ribose 5-phosphate isomerase A: Rpi (119071295).
6) D-Ribose 5-phosphate + D-Xylulose 5-phosphate <=> Sedoheptulose 7-phosphate + D-Glyceraldehyde 3-phosphate. Sedoheptulose 7-phosphate + D-Glyceraldehyde 3-phosphate <=> D-Ribose 5-phosphate + D-Xylulose 5-phosphate (R01641, EC 2.2.1.1). Catalysed by transketolase: 119075006.
7) Sedoheptulose 7-phosphate + D-Glyceraldehyde 3-phosphate <=> D-Erythrose 4-phosphate + D-Fructose 6-phosphate (R08575, EC 2.2.1.2). Catalysed by transaldolase: Taldo (119076942).
8) D-Erythrose 4-phosphate + D-Xylulose 5-phosphate <=> D-Fructose 6-phosphate + D-Glyceraldehyde 3-phosphate. D-Fructose 6-phosphate + D-Glyceraldehyde 3-phosphate <=> D-Erythrose 4-phosphate + D-Xylulose 5-phosphate (R01067, EC 2.2.1.1). Catalysed by transketolase: 119075006.
9) D-Fructose 6-phosphate <=> alpha-D-Glucose 6-phosphate. alpha-D-Glucose 6-phosphate <=> D-Fructose 6-phosphate (R13199, EC 5.3.1.9). Catalysed by glucose-6-phosphate isomerase: Pgi (119085323).
10) alpha-D-Glucose 6-phosphate <=> beta-D-Glucose 6-phosphate (R02739, EC 5.3.1.9). Catalysed by glucose-6-phosphate isomerase: Pgi.

## Reaction sequence 2
1) alpha-D-Glucose => alpha-D-Glucose 6-phosphate. ATP + alpha-D-Glucose <=> ADP + alpha-D-Glucose 6-phosphate (R01786, EC 2.7.1.1). Catalysed by hexokinase: 119066381, Hex-A (119070984), 119079496, 119081039, 119083460.
2) alpha-D-Glucose 6-phosphate <=> D-Fructose 6-phosphate. Reaction R13199 (Pgi), as in step 9 of reaction sequence 1.
3) D-Fructose 6-phosphate => D-Fructose 1,6-bisphosphate. ATP + D-Fructose 6-phosphate <=> ADP + D-Fructose 1,6-bisphosphate (R00756, EC 2.7.1.11). Catalysed by 6-phosphofructokinase 1: Pfk (119073997).
4) D-Fructose 1,6-bisphosphate <=> Glycerone phosphate + D-Glyceraldehyde 3-phosphate (R01068, EC 4.1.2.13). Catalysed by fructose-bisphosphate aldolase, class I: 119066266.
5) Glycerone phosphate <=> D-Glyceraldehyde 3-phosphate. D-Glyceraldehyde 3-phosphate <=> Glycerone phosphate (R01015, EC 5.3.1.1). Catalysed by triosephosphate isomerase (TIM): Tpi (119067891).
6) D-Glyceraldehyde 3-phosphate <=> 3-Phospho-D-glyceroyl phosphate. D-Glyceraldehyde 3-phosphate + Orthophosphate + NAD+ <=> 3-Phospho-D-glyceroyl phosphate + NADH + H+ (R01061, EC 1.2.1.12). Catalysed by glyceraldehyde 3-phosphate dehydrogenase (phosphorylating): 119072496.
7) 3-Phospho-D-glyceroyl phosphate <=> 3-Phospho-D-glycerate. ATP + 3-Phospho-D-glycerate <=> ADP + 3-Phospho-D-glyceroyl phosphate (R01512, EC 2.7.2.3). Catalysed by phosphoglycerate kinase: 119079827, Pgk (119085939).
8) 3-Phospho-D-glycerate <=> 2-Phospho-D-glycerate. 2-Phospho-D-glycerate <=> 3-Phospho-D-glycerate (R01518, EC 5.4.2.11). Catalysed by 2,3-bisphosphoglycerate-dependent phosphoglycerate mutase: Pglym78 (119067943).
9) 2-Phospho-D-glycerate <=> Phosphoenolpyruvate. 2-Phospho-D-glycerate <=> Phosphoenolpyruvate + H2O (R00658, EC 4.2.1.11). Catalysed by enolase 1/2/3: Eno (119083009).
10) Phosphoenolpyruvate => Pyruvate. ATP + Pyruvate <=> ADP + Phosphoenolpyruvate (R00200, EC 2.7.1.40). Catalysed by pyruvate kinase: 119070442.

## Reaction sequence 3
1) Acetyl-CoA + Oxaloacetate <=> Citrate. Citrate + CoA <=> Acetyl-CoA + H2O + Oxaloacetate (R00351, EC 2.3.3.1). Catalysed by citrate synthase: kdn (119074621).
2) Citrate => Isocitrate. Citrate <=> cis-Aconitate + H2O (R01325, EC 4.2.1.3). Catalysed by aconitate hydratase: mAcon1 (119066341), 119067974. Then: Isocitrate <=> cis-Aconitate + H2O (R01900, EC 4.2.1.3). Catalysed by aconitate hydratase: mAcon1, 119067974. Alternatively: Citrate <=> Isocitrate (R01324, EC 4.2.1.3). Catalysed by aconitate hydratase: mAcon1, 119067974.
3) Isocitrate => 2-Oxoglutarate. Isocitrate + NADP+ <=> Oxalosuccinate + NADPH + H+ (R01899, EC 1.1.1.42). Catalysed by isocitrate dehydrogenase: 119068476, Idh (119073761). Then: Oxalosuccinate <=> 2-Oxoglutarate + CO2 (R00268, EC 1.1.1.42). Catalysed by isocitrate dehydrogenase: 119068476, Idh. Alternatively: Isocitrate + NADP+ <=> 2-Oxoglutarate + CO2 + NADPH + H+ (R00267, EC 1.1.1.42). Catalysed by isocitrate dehydrogenase: 119068476, Idh. Alternatively: Isocitrate + NAD+ <=> 2-Oxoglutarate + CO2 + NADH + H+ (R00709, EC 1.1.1.41). Catalysed by isocitrate dehydrogenase (NAD+): Idh3b (119069427), Idh3a (119077899), Idh3g (119084347).
4) 2-Oxoglutarate + Enzyme N6-(lipoyl)lysine => [Dihydrolipoyllysine-residue succinyltransferase] S-succinyldihydrolipoyllysine. 2-Oxoglutarate + Thiamin diphosphate <=> 3-Carboxy-1-hydroxypropyl-ThPP + CO2 (R00621, EC 1.2.4.2). Catalysed by 2-oxoglutarate dehydrogenase E1 component: 119076735, Ogdh (119077290). Then: 3-Carboxy-1-hydroxypropyl-ThPP + Enzyme N6-(lipoyl)lysine <=> [Dihydrolipoyllysine-residue succinyltransferase] S-succinyldihydrolipoyllysine + Thiamin diphosphate (R03316, EC 1.2.4.2). Catalysed by 2-oxoglutarate dehydrogenase E1 component: 119076735, Ogdh. Alternatively: 2-Oxoglutarate + Enzyme N6-(lipoyl)lysine <=> [Dihydrolipoyllysine-residue succinyltransferase] S-succinyldihydrolipoyllysine + CO2 (R01700, EC 1.2.4.2). Catalysed by 2-oxoglutarate dehydrogenase E1 component: 119076735, Ogdh.
5) [Dihydrolipoyllysine-residue succinyltransferase] S-succinyldihydrolipoyllysine => Succinyl-CoA + Enzyme N6-(dihydrolipoyl)lysine. Succinyl-CoA + Enzyme N6-(dihydrolipoyl)lysine <=> CoA + [Dihydrolipoyllysine-residue succinyltransferase] S-succinyldihydrolipoyllysine (R02570, EC 2.3.1.61). Catalysed by 2-oxoglutarate dehydrogenase E2 component (dihydrolipoamide succinyltransferase): 119070411.
6) Enzyme N6-(dihydrolipoyl)lysine => Enzyme N6-(lipoyl)lysine. Enzyme N6-(dihydrolipoyl)lysine + NAD+ <=> Enzyme N6-(lipoyl)lysine + NADH + H+ (R07618, EC 1.8.1.4). Catalysed by dihydrolipoyl dehydrogenase: 119083169.
7) Succinyl-CoA <=> Succinate. GTP + Succinate + CoA <=> GDP + Orthophosphate + Succinyl-CoA (R00432, EC 6.2.1.4). Catalysed by succinyl-CoA synthetase alpha subunit: Scsalpha1 (119084304); succinyl-CoA synthetase beta subunit: ScsbetaA (119073636), ScsbetaG (119081260). Alternatively: ITP + Succinate + CoA <=> IDP + Orthophosphate + Succinyl-CoA (R00727, EC 6.2.1.4). Catalysed by succinyl-CoA synthetase alpha subunit: Scsalpha1; succinyl-CoA synthetase beta subunit: ScsbetaA, ScsbetaG.
8) Succinate <=> Fumarate. Quinone + Succinate <=> Hydroquinone + Fumarate (R02164, EC 1.3.5.1). Catalysed by succinate dehydrogenase (ubiquinone) flavoprotein subunit: SdhA (119071172); succinate dehydrogenase (ubiquinone) iron-sulfur subunit: SdhB (119076703); succinate dehydrogenase (ubiquinone) cytochrome b560 subunit: 119066892; succinate dehydrogenase (ubiquinone) membrane anchor subunit: SdhD (119070381).
9) Fumarate <=> (S)-Malate. (S)-Malate <=> Fumarate + H2O (R01082, EC 4.2.1.2). Catalysed by fumarate hydratase, class II: 119074452.
10) (S)-Malate <=> Oxaloacetate. (S)-Malate + NAD+ <=> Oxaloacetate + NADH + H+ (R00342, EC 1.1.1.37). Catalysed by malate dehydrogenase: Mdh1 (119075292); malate dehydrogenase: Mdh2 (119074650), 119086010.

## Reaction sequence 4
1) Propanoyl-CoA => Propenoyl-CoA. Electron-transferring flavoprotein + Propanoyl-CoA <=> Reduced electron-transferring flavoprotein + Propenoyl-CoA (R04432, EC 1.3.8.1). Catalysed by butyryl-CoA dehydrogenase: Arc42 (119068376), 119081966. Alternatively: Propanoyl-CoA + Oxygen <=> Propenoyl-CoA + Hydrogen peroxide (R12356, EC 1.3.3.6). Catalysed by acyl-CoA oxidase: 119070094, 119074113, 119075875, 119078730, 119079900, 119080416, 119080561, 119084630.
2) Propenoyl-CoA => 3-Hydroxypropionyl-CoA. 3-Hydroxypropionyl-CoA <=> Propenoyl-CoA + H2O (R03045, EC 4.2.1.17). Catalysed by enoyl-CoA hydratase: Echs1 (119069836).
3) 3-Hydroxypropionyl-CoA => 3-Hydroxypropanoate. 3-Hydroxypropanoate + CoA <=> 3-Hydroxypropionyl-CoA + H2O (R03158, EC 3.1.2.4). Catalysed by 3-hydroxyisobutyryl-CoA hydrolase: 119065992, 119065993, 119068058, Hibch (119069969), 119085838.
4) 3-Hydroxypropanoate => 3-Oxopropanoate. 3-Hydroxypropanoate + NAD+ <=> 3-Oxopropanoate + NADH + H+ (R01608, EC 1.1.1.59). Catalysed by 3-hydroxyisobutyrate/3-hydroxypropionate dehydrogenase: 119080231.
5) 3-Oxopropanoate => Acetyl-CoA. 3-Oxopropanoate + CoA + NAD+ <=> Acetyl-CoA + CO2 + NADH + H+ (R00705, EC 1.2.1.18, 1.2.1.27). Catalysed by malonate-semialdehyde dehydrogenase (acetylating) / methylmalonate-semialdehyde dehydrogenase: 119083591. Alternatively: 3-Oxopropanoate + CoA + NADP+ <=> Acetyl-CoA + CO2 + NADPH + H+ (R00706, EC 1.2.1.18). Catalysed by malonate-semialdehyde dehydrogenase (acetylating) / methylmalonate-semialdehyde dehydrogenase: 119083591.

## Reaction sequence 5
1) Glycine + Lipoylprotein <=> [Protein]-S8-aminomethyldihydrolipoyllysine + CO2 (R03425, EC 1.4.4.2). Catalysed by glycine cleavage system P protein (glycine dehydrogenase): 119067024.
2) [Protein]-S8-aminomethyldihydrolipoyllysine + Tetrahydrofolate <=> Dihydrolipoylprotein + 5,10-Methylenetetrahydrofolate + Ammonia (R04125, EC 2.1.2.10). Catalysed by glycine cleavage system T protein (aminomethyltransferase): 119073788.
3) Dihydrolipoylprotein => Lipoylprotein. Dihydrolipoylprotein + NAD+ <=> Lipoylprotein + NADH + H+ (R03815, EC 1.8.1.4). Catalysed by dihydrolipoyl dehydrogenase: 119083169.
4) From the substrate of step 2: Glycine + Tetrahydrofolate => Ammonia + 5,10-Methylenetetrahydrofolate. Glycine + Tetrahydrofolate + NAD+ <=> 5,10-Methylenetetrahydrofolate + Ammonia + CO2 + NADH + H+ (R01221, EC 1.4.1.27). Catalysed by glycine cleavage system P protein (glycine dehydrogenase): 119067024; dihydrolipoyl dehydrogenase: 119083169; glycine cleavage system T protein (aminomethyltransferase): 119073788; glycine cleavage system H protein: ppl (119080799).

## Reaction sequence 6
1) 3-Phospho-D-glycerate => 3-Phosphonooxypyruvate. 3-Phospho-D-glycerate + NAD+ <=> 3-Phosphonooxypyruvate + NADH + H+ (R01513, EC 1.1.1.95). Catalysed by D-3-phosphoglycerate dehydrogenase / 2-oxoglutarate reductase: 119084573.
2) 3-Phosphonooxypyruvate => O-Phospho-L-serine. O-Phospho-L-serine + 2-Oxoglutarate <=> 3-Phosphonooxypyruvate + L-Glutamate (R04173, EC 2.6.1.52). Catalysed by phosphoserine aminotransferase: 119070439.
3) O-Phospho-L-serine => L-Serine. O-Phospho-L-serine + H2O <=> L-Serine + Orthophosphate (R00582, EC 3.1.3.3). Catalysed by phosphoserine phosphatase: aay (119082556).

## Reaction sequence 7 (genes listed for only part of it)
1) CO2 + D-Ribulose 1,5-bisphosphate => 3-Phospho-D-glycerate. Reaction R00024. No gene is listed for this step.
2) 3-Phospho-D-glycerate <=> 3-Phospho-D-glyceroyl phosphate. Reaction R01512 (119079827, Pgk), as in step 7 of reaction sequence 2.
3) 3-Phospho-D-glyceroyl phosphate <=> D-Glyceraldehyde 3-phosphate. Reaction R01061 (119072496), as in step 6 of reaction sequence 2.
4) D-Glyceraldehyde 3-phosphate <=> Glycerone phosphate. Reaction R01015 (Tpi), as in step 5 of reaction sequence 2.
5) D-Glyceraldehyde 3-phosphate + Glycerone phosphate <=> D-Fructose 1,6-bisphosphate. Reaction R01068 (119066266), as in step 4 of reaction sequence 2.
6) D-Fructose 1,6-bisphosphate => D-Fructose 6-phosphate. D-Fructose 1,6-bisphosphate + H2O <=> D-Fructose 6-phosphate + Orthophosphate (R00762, EC 3.1.3.11). Catalysed by fructose-1,6-bisphosphatase I: fbp (119080068).
7) D-Fructose 6-phosphate + D-Glyceraldehyde 3-phosphate <=> D-Erythrose 4-phosphate + D-Xylulose 5-phosphate. Reaction R01067 (119075006), as in step 8 of reaction sequence 1.
8) D-Erythrose 4-phosphate + Glycerone phosphate => Sedoheptulose 1,7-bisphosphate. Sedoheptulose 1,7-bisphosphate <=> Glycerone phosphate + D-Erythrose 4-phosphate (R01829, EC 4.1.2.13). Catalysed by fructose-bisphosphate aldolase, class I: 119066266.
9) From the product of step 7: D-Erythrose 4-phosphate + D-Fructose 6-phosphate <=> Sedoheptulose 7-phosphate + D-Glyceraldehyde 3-phosphate. Reaction R08575 (Taldo), as in step 7 of reaction sequence 1.
10) From the product of step 8: Sedoheptulose 1,7-bisphosphate => Sedoheptulose 7-phosphate. Reaction R01845. No gene is listed for this step.
11) Sedoheptulose 7-phosphate + D-Glyceraldehyde 3-phosphate <=> D-Ribose 5-phosphate + D-Xylulose 5-phosphate. Reaction R01641 (119075006), as in step 6 of reaction sequence 1.
12) D-Ribose 5-phosphate <=> D-Ribulose 5-phosphate. Reaction R01056 (Rpi), as in step 5 of reaction sequence 1.
13) From the product of step 11: D-Xylulose 5-phosphate <=> D-Ribulose 5-phosphate. Reaction R01529 (Rpe), as in step 4 of reaction sequence 1.
14) D-Ribulose 5-phosphate => D-Ribulose 1,5-bisphosphate. Reaction R01523. No gene is listed for this step.

## Reaction sequence 8 (genes listed for only part of it)
1) D-Ribulose 1,5-bisphosphate => 2-Phosphoglycolate + 3-Phospho-D-glycerate. Reaction R03140. No gene is listed for this step.
2) 2-Phosphoglycolate => Glycolate. 2-Phosphoglycolate + H2O <=> Glycolate + Orthophosphate (R01334, EC 3.1.3.18). Catalysed by phosphoglycolate phosphatase: 119070872.
3) Glycolate + Oxygen <=> Glyoxylate + Hydrogen peroxide (R00475, EC 1.1.3.15). Catalysed by (S)-2-hydroxy-acid oxidase: 119066587, 119071070, 119072390, 119072391.
4) Hydrogen peroxide => Oxygen. 2 Hydrogen peroxide <=> Oxygen + 2 H2O (R00009, EC 1.11.1.6). Catalysed by catalase: 119066015, 119073208, 119073210, 119073319, 119073850, 119073851, 119075074, 119078664, 119080294, 119082051, 119083670, 119083672, 119084214.
5) From the product of step 3: Glyoxylate + L-Glutamate => 2-Oxoglutarate + Glycine. Glycine + 2-Oxoglutarate <=> Glyoxylate + L-Glutamate (R00372, EC 2.6.1.44). Catalysed by alanine-glyoxylate transaminase / (R)-3-amino-2-methylpropionate-pyruvate transaminase: 119072302; alanine-glyoxylate transaminase / serine-glyoxylate transaminase / serine-pyruvate transaminase: 119069165, Agxt (119076431).
- Alternative to step 5: Glyoxylate => Glycine. L-Alanine + Glyoxylate <=> Pyruvate + Glycine (R00369, EC 2.6.1.44). Catalysed by alanine-glyoxylate transaminase / (R)-3-amino-2-methylpropionate-pyruvate transaminase: 119072302; alanine-glyoxylate transaminase / serine-glyoxylate transaminase / serine-pyruvate transaminase: 119069165, Agxt.
6) Glycine => L-Serine. Reaction R00945. No gene is listed for this step.
7) L-Serine + Glyoxylate <=> Hydroxypyruvate + Glycine (R00588, EC 2.6.1.45). Catalysed by alanine-glyoxylate transaminase / serine-glyoxylate transaminase / serine-pyruvate transaminase: 119069165, Agxt.
8) Hydroxypyruvate => D-Glycerate. Reaction R01388 or R01392. No gene is listed for this step.
9) D-Glycerate => 3-Phospho-D-glycerate. Reaction R01514. No gene is listed for this step.
10) From the product of step 7: Glycine => Ammonia. Reaction R01221 (119067024, 119083169, 119073788, ppl), as in step 4 of reaction sequence 5.

## Further reactions
- Crotonoyl-CoA <=> (S)-3-Hydroxybutanoyl-CoA. (S)-3-Hydroxybutanoyl-CoA <=> Crotonoyl-CoA + H2O (R03026, EC 4.2.1.17). Catalysed by enoyl-CoA hydratase: Echs1.
- Acetoacetyl-CoA <=> Acetyl-CoA. 2 Acetyl-CoA <=> CoA + Acetoacetyl-CoA (R00238, EC 2.3.1.9). Catalysed by acetyl-CoA C-acetyltransferase: Acat1 (119070663), Acat2 (119083075).
- Pyruvate => Oxaloacetate. ATP + Pyruvate + HCO3- <=> ADP + Orthophosphate + Oxaloacetate (R00344, EC 6.4.1.1). Catalysed by pyruvate carboxylase: PCB (119074379).
- D-Glycerate => 2-Phospho-D-glycerate. D-Glycerate + ATP <=> 2-Phospho-D-glycerate + ADP (R08572, EC 2.7.1.165). Catalysed by glycerate 2-kinase: 119071868.
- Oxaloacetate <=> L-Aspartate. L-Aspartate + 2-Oxoglutarate <=> Oxaloacetate + L-Glutamate (R00355, EC 2.6.1.1). Catalysed by aspartate aminotransferase, cytoplasmic: Got1 (119067787); aspartate aminotransferase, mitochondrial: Got2 (119083201).
- Pyruvate <=> L-Alanine. L-Alanine + 2-Oxoglutarate <=> Pyruvate + L-Glutamate (R00258, EC 2.6.1.2). Catalysed by alanine transaminase: 119084761.
- Acetate => Acetyl-CoA. ATP + Acetate + CoA <=> AMP + Diphosphate + Acetyl-CoA (R00235, EC 6.2.1.1). Catalysed by acetyl-CoA synthetase: AcCoAS (119080690).
- Glycerone => Glycerone phosphate. ATP + Glycerone <=> ADP + Glycerone phosphate (R01011, EC 2.7.1.29). Catalysed by triose/dihydroxyacetone kinase / FAD-AMP lyase (cyclizing): 119078900.
- (S)-Malate <=> Pyruvate + CO2. (S)-Malate + NADP+ <=> Pyruvate + CO2 + NADPH + H+ (R00216, EC 1.1.1.40). Catalysed by malate dehydrogenase (oxaloacetate-decarboxylating)(NADP+): Men-b (119067921), 119072023, Men (119081947).
- O-Acetyl-L-serine + Hydrogen sulfide => L-Cysteine. O-Acetyl-L-serine + Hydrogen sulfide <=> L-Cysteine + Acetate (R00897, EC 2.5.1.47). Catalysed by cysteine synthase: 119076859, 119084468.
- D-Ribose 5-phosphate <=> 5-Phospho-alpha-D-ribose 1-diphosphate. ATP + D-Ribose 5-phosphate <=> AMP + 5-Phospho-alpha-D-ribose 1-diphosphate (R01049, EC 2.7.6.1). Catalysed by ribose-phosphate pyrophosphokinase: 119082191, 119083449.
- 2-Oxoglutarate <=> L-Glutamate. L-Glutamate + NADP+ + H2O <=> 2-Oxoglutarate + Ammonia + NADPH + H+ (R00248, EC 1.4.1.3). Catalysed by glutamate dehydrogenase (NAD(P)+): 119069906, Gdh (119084695).
- (S)-Malate <=> Acetyl-CoA + Glyoxylate. (S)-Malate + CoA <=> Acetyl-CoA + H2O + Glyoxylate (R00472, EC 2.3.3.9). Catalysed by malate synthase: 119083097.
- Pyruvate => Acetyl-CoA. Pyruvate + CoA + NAD+ <=> Acetyl-CoA + CO2 + NADH + H+ (R00209, EC 1.2.1.104). Catalysed by pyruvate dehydrogenase E1 component subunit alpha: 119066897, 119076525; pyruvate dehydrogenase E1 component subunit beta: Pdhb (119067474); dihydrolipoyl dehydrogenase: 119083169; pyruvate dehydrogenase E2 component (dihydrolipoyllysine-residue acetyltransferase): muc (119084688).
- Butanoyl-CoA => Crotonoyl-CoA. Butanoyl-CoA + FAD <=> FADH2 + Crotonoyl-CoA (R01175, EC 1.3.3.6, 1.3.8.1). Catalysed by acyl-CoA oxidase: 119070094, 119074113, 119075875, 119078730, 119079900, 119080416, 119080561, 119084630; butyryl-CoA dehydrogenase: Arc42, 119081966.
- 2-Oxoglutarate => Succinyl-CoA. 2-Oxoglutarate + CoA + NAD+ <=> Succinyl-CoA + CO2 + NADH + H+ (R08549, EC 1.2.1.105). Catalysed by 2-oxoglutarate dehydrogenase E1 component: 119076735, Ogdh; dihydrolipoyl dehydrogenase: 119083169; 2-oxoglutarate dehydrogenase E2 component (dihydrolipoamide succinyltransferase): 119070411.
- alpha-D-Glucose 6-phosphate <=> beta-D-Fructose 6-phosphate (R02740, EC 5.3.1.9). Catalysed by glucose-6-phosphate isomerase: Pgi.
- L-Serine => Ammonia + Pyruvate. L-Serine <=> Pyruvate + Ammonia (R00220, EC 4.3.1.17, 4.3.1.19). Catalysed by threonine dehydratase: 119072635, 119074860, 119085107; L-serine/L-threonine ammonia-lyase: 119075550, 119079726, 119079958, 119082974.
- Formaldehyde => Formate. S-Formylglutathione + H2O <=> Formate + Glutathione (R00527, EC 3.1.2.12). Catalysed by S-formylglutathione hydrolase: 119082225.
- Formaldehyde => Formate. S-(Hydroxymethyl)glutathione + NAD+ <=> S-Formylglutathione + NADH + H+ (R06983, EC 1.1.1.284). Catalysed by S-(hydroxymethyl)glutathione dehydrogenase / alcohol dehydrogenase: Fdh (119068727), 119071929, 119084974, 119084975.
- Formamide => Formate + Ammonia. Formamide + H2O <=> Formate + Ammonia (R00524, EC 3.5.1.49). Catalysed by formamidase: 119078078.
- D-Glucono-1,5-lactone => D-Gluconic acid. D-Glucono-1,5-lactone + H2O <=> D-Gluconic acid (R01519, EC 3.1.1.17). Catalysed by gluconolactonase: 119066506, 119074097, 119080180.

The pathway described above: Carbon metabolism - Bradysia coprophila
KEGG pathway bcoo01200
Class: Pathway map

## Modules complete in this genome
- Serine biosynthesis, glycerate-3P => serine (M00020)
- Citrate cycle, first carbon oxidation, oxaloacetate => 2-oxoglutarate (M00010)
- Citrate cycle, second carbon oxidation, 2-oxoglutarate => oxaloacetate (M00011)
- Glycolysis, core module involving three-carbon compounds (M00002)
- Pentose phosphate pathway (Pentose phosphate cycle) (M00004)
- PRPP biosynthesis, ribose-5P => PRPP (M00005)
- Pentose phosphate pathway, oxidative phase, glucose-6P => ribulose-5P (M00006)
- Glycolysis (Embden-Meyerhof pathway), glucose => pyruvate (M00001)
- Pentose phosphate pathway, non-oxidative phase, fructose-6P => ribose-5P (M00007)
- Citrate cycle (TCA cycle, Krebs cycle) (M00009)
- Malonate semialdehyde pathway, propanoyl-CoA => acetyl-CoA (M00013)
- Glycine cleavage system (M00621)
- Pyruvate oxidation, pyruvate => acetyl-CoA (M00307)
